Cardiolipin Biosynthesis CL(i-13:0/a-17:0/i-13:0/a-17:0)[rac] (PW374151)

Organism: Homo sapiens
Category: Metabolic

Reactions among these elements:
1. Dihydroxyacetone phosphate + NADH => Glycerol 3-phosphate + NAD; catalyst: Glycerol-3-phosphate dehydrogenase [NAD(+)], cytoplasmic (GPD1)
2. Isotridecanoyl-CoA + Glycerol 3-phosphate => Coenzyme A + LysoPA(i-13:0/0:0); catalyst: Glycerol-3-phosphate acyltransferase (GPAM)
3. LysoPA(i-13:0/0:0) + Anteisoheptadecanoyl-CoA => PA(i-13:0/a-17:0) + Coenzyme A; catalyst: 1-Acyl-sn-glycerol-3-phosphate acyltransferase epsilon (AGPAT5)
4. Cytidine triphosphate + PA(i-13:0/a-17:0) => Pyrophosphate + CDP-DG(i-13:0/a-17:0); catalyst: Phosphatidate cytidylyltransferase 2 (CDS2)
5. CDP-DG(i-13:0/a-17:0) + Glycerol 3-phosphate => PGP(i-13:0/a-17:0) + Cytidine monophosphate; catalyst: CDP-diacylglycerol--glycerol-3-phosphate 3-phosphatidyltransferase, mitochondrial (PGS1)

Proteins:
Glycerol-3-phosphate dehydrogenase [NAD(+)], cytoplasmic (GPD1, P21695); 1-Acyl-sn-glycerol-3-phosphate acyltransferase epsilon (AGPAT5, Q9NUQ2); Phosphatidate cytidylyltransferase 2 (CDS2, O95674); CDP-diacylglycerol--glycerol-3-phosphate 3-phosphatidyltransferase, mitochondrial (PGS1, Q32NB8); Phosphatidylglycerophosphatase and protein-tyrosine phosphatase 1 (PTPMT1, Q8WUK0); Cardiolipin synthase (CRLS1, Q9UJA2); Glycerol-3-phosphate acyltransferase

Genes in the diagram:
GPAM

Metabolites:
Anteisoheptadecanoyl-CoA; CDP-DG(i-13:0/a-17:0); Coenzyme A; Cytidine monophosphate; Cytidine triphosphate; Dihydroxyacetone phosphate; Glycerol 3-phosphate; Hydrogen Ion; Isotridecanoyl-CoA; LysoPA(i-13:0/0:0); NAD; NADH; PA(i-13:0/a-17:0); PG(16:0/16:0); PGP(i-13:0/a-17:0); Phosphate; Pyrophosphate; Water

Description:
Cardiolipin (CL) is an important component of the inner mitochondrial membrane where it constitutes about 20% of the total lipid composition. It is essential for the optimal function of numerous enzymes that are involved in mitochondrial energy metabolism (Wikipedia). Cardiolipin biosynthesis occurs mainly in the mitochondria, but there also exists an alternative synthesis route for CDP-diacylglycerol that takes place in the endoplasmic reticulum. This second route may supplement this pathway. All membrane-localized enzymes are coloured dark green in the image. First, dihydroxyacetone phosphate (or glycerone phosphate) from glycolysis is used by the cytosolic enzyme glycerol-3-phosphate dehydrogenase [NAD(+)] to synthesize sn-glycerol 3-phosphate. Second, the mitochondrial outer membrane enzyme glycerol-3-phosphate acyltransferase esterifies an acyl-group to the sn-1 position of sn-glycerol 3-phosphate to form 1-acyl-sn-glycerol 3-phosphate (lysophosphatidic acid or LPA). Third, the enzyme 1-acyl-sn-glycerol-3-phosphate acyltransferase converts LPA into phosphatidic acid (PA or 1,2-diacyl-sn-glycerol 3-phosphate) by esterifying an acyl-group to the sn-2 position of the glycerol backbone. PA is then transferred to the inner mitochondrial membrane to continue cardiolipin synthesis. Fourth, magnesium-dependent phosphatidate cytidylyltransferase catalyzes the conversion of PA into CDP-diacylglycerol. Fifth, CDP-diacylglycerol--glycerol-3-phosphate 3-phosphatidyltransferase synthesizes phosphatidylglycerophosphate (PGP). Sixth, phosphatidylglycerophosphatase and protein-tyrosine phosphatase dephosphorylates PGP to form phosphatidylglycerol (PG). Last, cardiolipin synthase catalyzes the synthesis of cardiolipin by transferring a phosphatidyl group from a second CDP-diacylglycerol to PG. It requires a divalent metal cation cofactor.

References:
PMID 16678169, PMID 21173190, PMID 22409430, PMID 16460752